# De Novo Triacylglycerol Biosynthesis TG(8:0/a-15:0/a-21:0) (SMP0102921, PW103961)

Organism: Mus musculus
Category: Metabolic
Propagated by homology from PW038319

## Summary
A triglyceride (TG, triacylglycerol, TAG, or triacylglyceride) is an ester derived from glycerol and three fatty acids. Triglycerides are the main constituents of body fat in humans and other animals, as well as vegetable fat. They are also present in the blood to enable the bidirectional transference of adipose fat and blood glucose from the liver, and are a major component of human skin oils (Wikipedia). De novo biosynthesis of triglycerides is also known as the phosphatidic acid pathway, and it is mainly associated with the liver and adipose tissue. All membrane-localized enzymes are coloured dark green in the image. First, dihydroxyacetone phosphate (or glycerone phosphate) from glycolysis is used by the cytosolic enzyme glycerol-3-phosphate dehydrogenase [NAD(+)] to synthesize sn-glycerol 3-phosphate. Second, the mitochondrial outer membrane enzyme glycerol-3-phosphate acyltransferase esterifies an acyl-group to the sn-1 position of sn-glycerol 3-phosphate to form 1-acyl-sn-glycerol 3-phosphate (lysophosphatidic acid or LPA). The next three steps are localized to the endoplasmic reticulum membrane. The enzyme 1-acyl-sn-glycerol-3-phosphate acyltransferase converts LPA into phosphatidic acid (1,2-diacyl-sn-glycerol 3-phosphate) by esterifying an acyl-group to the sn-2 position of the glycerol backbone. Next, magnesium-dependent phosphatidate phosphatase catalyzes the conversion of phosphatidic acid into diacylglycerol. Last, the enzyme diacylglycerol O-acyltransferase synthesizes triacylglycerol from diacylglycerol and a fatty acyl-CoA.

## Steps
1. NADH + Dihydroxyacetone phosphate + Hydrogen Ion => NAD + Glycerol 3-phosphate; catalyst: Glycerol-3-phosphate dehydrogenase [NAD(+)], cytoplasmic (Gpd1)
2. Octanoyl-CoA + Glycerol 3-phosphate => Coenzyme A + LPA(8:0/0:0); catalyst: Glycerol-3-phosphate acyltransferase 1, mitochondrial (Gpam)
3. Transport: LPA(8:0/0:0) [Mitochondrial Outer Membrane] => LPA(8:0/0:0) [Endoplasmic Reticulum Membrane]
4. LPA(8:0/0:0) + Anteisopentadecanoyl-CoA => Coenzyme A + PA(8:0/a-15:0); catalyst: 1-acyl-sn-glycerol-3-phosphate acyltransferase beta (Agpat2)
5. Water + PA(8:0/a-15:0) => DG(8:0/a-15:0/0:0) + Phosphate; catalyst: Phosphatidate phosphatase LPIN1 (Lpin1)
6. Anteisoheneicosanoyl-CoA + DG(8:0/a-15:0/0:0) => Coenzyme A + TG(8:0/a-15:0/a-21:0); catalyst: Diacylglycerol O-acyltransferase 1 (Dgat1)

## Linked pathways
Glycolysis via Dihydroxyacetone phosphate

## Proteins
Diacylglycerol O-acyltransferase 1 (Dgat1, Q9Z2A7); Glycerol-3-phosphate acyltransferase 1, mitochondrial (Gpam, Q61586); Phosphatidate phosphatase LPIN1 (Lpin1, Q91ZP3); 1-acyl-sn-glycerol-3-phosphate acyltransferase beta (Agpat2, Q8K3K7); Glycerol-3-phosphate dehydrogenase [NAD(+)], cytoplasmic (Gpd1, P13707)

## Metabolites
Anteisoheneicosanoyl-CoA; Anteisopentadecanoyl-CoA; Coenzyme A; DG(8:0/a-15:0/0:0); Dihydroxyacetone phosphate; Glycerol 3-phosphate; Hydrogen Ion; LPA(8:0/0:0); NAD; NADH; Octanoyl-CoA; PA(8:0/a-15:0); Phosphate; TG(8:0/a-15:0/a-21:0); Water

## References
PMID 8944226